AGORA2 Sarcina nov ERR1203929: Phenylalanine metabolism
Organism: Sarcina nov ERR1203929
7 reactions and 7 genes.

1. 3-deoxy-D-arabino-heptulosonate 7-phosphate synthetase, EC 4.1.2.15
   D-Erythrose 4-phosphate + H2O + Phosphoenolpyruvate -> 2-Dehydro-3-deoxy-D-arabino-heptonate 7-phosphate + phosphate  (cytosol)
   Genes: unknown genes and ERR1203929.contigs.RAST.CDS.2398

2. 3-dehydroquinate synthase, EC 4.2.3.4
   2-Dehydro-3-deoxy-D-arabino-heptonate 7-phosphate -> 3-Dehydroquinate + phosphate  (cytosol)
   Genes: ERR1203929.contigs.RAST.CDS.2397

3. 3-dehydroquinate dehydratase, irreversible, EC 4.2.1.10
   3-Dehydroquinate -> 3-Dehydroshikimate + H2O  (cytosol)
   Genes: ERR1203929.contigs.RAST.CDS.2391

4. shikimate dehydrogenase, EC 1.1.1.25
   3-Dehydroshikimate + H+ + NADPH <-> NADP+ + Shikimate  (cytosol)
   Genes: ERR1203929.contigs.RAST.CDS.2393

5. shikimate kinase, EC 2.7.1.71
   ATP + Shikimate -> ADP + H+ + Shikimate 5-phosphate  (cytosol)
   Genes: ERR1203929.contigs.RAST.CDS.2392

6. 3-phosphoshikimate 1-carboxyvinyltransferase, EC 2.5.1.19
   Phosphoenolpyruvate + Shikimate 5-phosphate <-> 5-O-(1-Carboxyvinyl)-3-phosphoshikimate + phosphate  (cytosol)
   Genes: ERR1203929.contigs.RAST.CDS.2396

7. chorismate synthase, EC 4.2.3.5
   5-O-(1-Carboxyvinyl)-3-phosphoshikimate -> chorismate + phosphate  (cytosol)
   Genes: ERR1203929.contigs.RAST.CDS.2395

Genes: ERR1203929.contigs.RAST.CDS.2395, ERR1203929.contigs.RAST.CDS.2398, ERR1203929.contigs.RAST.CDS.2397, ERR1203929.contigs.RAST.CDS.2391, ERR1203929.contigs.RAST.CDS.2396, ERR1203929.contigs.RAST.CDS.2393, ERR1203929.contigs.RAST.CDS.2392